A KEGG organism pathway
Organism: Metallosphaera tengchongensis (Prokaryotes > Archaea > Thermoproteota > Metallosphaera) (part 2 of 5)
Derived from the reference map by orthology, which does not show that the pathway is active here.

[Reaction sequence 21]
(2) alpha-Isopropylmalate => (2R,3S)-3-Isopropylmalate. alpha-Isopropylmalate <=> 2-Isopropylmaleate + H2O (R03968, EC 4.2.1.33). Catalysed by 3-isopropylmalate/(R)-2-methylmalate dehydratase large subunit: GWK48_09645; 3-isopropylmalate/(R)-2-methylmalate dehydratase small subunit: GWK48_09650. Then: (2R,3S)-3-Isopropylmalate <=> 2-Isopropylmaleate + H2O (R04001, EC 4.2.1.33). Catalysed by 3-isopropylmalate/(R)-2-methylmalate dehydratase large subunit: GWK48_09645; 3-isopropylmalate/(R)-2-methylmalate dehydratase small subunit: GWK48_09650.
(3) (2R,3S)-3-Isopropylmalate <=> 4-Methyl-2-oxopentanoate. (2R,3S)-3-Isopropylmalate + NAD+ <=> (2S)-2-Isopropyl-3-oxosuccinate + NADH + H+ (R04426, EC 1.1.1.85). Catalysed by 3-isopropylmalate dehydrogenase: GWK48_05590. Then: 4-Methyl-2-oxopentanoate + CO2 <=> (2S)-2-Isopropyl-3-oxosuccinate (R01652). Non-enzymatic.

[Reaction sequence 22]
(1) D-Glucose 1-phosphate <=> dTDP-glucose. dTTP + D-Glucose 1-phosphate <=> Diphosphate + dTDP-glucose (R02328, EC 2.7.7.24). Catalysed by glucose-1-phosphate thymidylyltransferase: GWK48_01630, GWK48_10995; UDP-N-acetylglucosamine diphosphorylase / glucose-1-phosphate thymidylyltransferase / UDP-N-acetylgalactosamine diphosphorylase / glucosamine-1-phosphate N-acetyltransferase / galactosamine-1-phosphate N-acetyltransferase: GWK48_05495.
(2) dTDP-glucose <=> dTDP-4-oxo-6-deoxy-D-glucose. dTDP-glucose <=> dTDP-4-oxo-6-deoxy-D-glucose + H2O (R06513, EC 4.2.1.46). Catalysed by dTDP-glucose 4,6-dehydratase: GWK48_10990.
(3) dTDP-4-oxo-6-deoxy-D-glucose <=> dTDP-4-dehydro-beta-L-rhamnose (R06514, EC 5.1.3.13). Catalysed by dTDP-4-dehydrorhamnose 3,5-epimerase: rfbC (GWK48_10985).
(4) dTDP-4-dehydro-beta-L-rhamnose <=> dTDP-L-rhamnose. dTDP-L-rhamnose + NADP+ <=> dTDP-4-dehydro-beta-L-rhamnose + NADPH + H+ (R02777, EC 1.1.1.133). Catalysed by dTDP-4-dehydrorhamnose reductase: GWK48_08450, GWK48_11000.

[Reaction sequence 23]
(1) D-Fructose 6-phosphate <=> D-Glucosamine 6-phosphate. L-Glutamine + D-Fructose 6-phosphate <=> L-Glutamate + D-Glucosamine 6-phosphate (R00768, EC 2.6.1.16). Catalysed by glutamine---fructose-6-phosphate transaminase (isomerizing): glmS (GWK48_01625).
(2) D-Glucosamine 6-phosphate <=> alpha-D-Glucosamine 1-phosphate. alpha-D-Glucosamine 1-phosphate <=> D-Glucosamine 6-phosphate (R02060, EC 5.4.2.10). Catalysed by phosphogalactosamine/phosphoglucosamine mutase: glmM (GWK48_05925).
(3) alpha-D-Glucosamine 1-phosphate <=> N-Acetyl-alpha-D-glucosamine 1-phosphate. Acetyl-CoA + alpha-D-Glucosamine 1-phosphate <=> CoA + N-Acetyl-alpha-D-glucosamine 1-phosphate (R05332, EC 2.3.1.157). Catalysed by UDP-N-acetylglucosamine diphosphorylase / glucose-1-phosphate thymidylyltransferase / UDP-N-acetylgalactosamine diphosphorylase / glucosamine-1-phosphate N-acetyltransferase / galactosamine-1-phosphate N-acetyltransferase: GWK48_05495.
(4) N-Acetyl-alpha-D-glucosamine 1-phosphate <=> UDP-N-acetyl-alpha-D-glucosamine. UTP + N-Acetyl-alpha-D-glucosamine 1-phosphate <=> Diphosphate + UDP-N-acetyl-alpha-D-glucosamine (R00416, EC 2.7.7.23). Catalysed by UDP-N-acetylglucosamine diphosphorylase / glucose-1-phosphate thymidylyltransferase / UDP-N-acetylgalactosamine diphosphorylase / glucosamine-1-phosphate N-acetyltransferase / galactosamine-1-phosphate N-acetyltransferase: GWK48_05495.

[Reaction sequence 24 (genes listed for only part of it)]
(1) D-Fructose 6-phosphate <=> D-Glucosamine 6-phosphate. Reaction R00768 (glmS), as in step 1 of reaction sequence 23.
(2) D-Glucosamine 6-phosphate <=> D-Galactosamine 6-phosphate. Reaction R12220. No gene is listed for this step.
(3) D-Galactosamine 6-phosphate <=> alpha-D-Galactosamine 1-phosphate (R12221, EC 5.4.2.13). Catalysed by phosphogalactosamine/phosphoglucosamine mutase: glmM.
(4) alpha-D-Galactosamine 1-phosphate <=> N-Acetyl-alpha-D-galactosamine 1-phosphate. Acetyl-CoA + alpha-D-Galactosamine 1-phosphate <=> CoA + N-Acetyl-alpha-D-galactosamine 1-phosphate (R12242, EC 2.3.1.276). Catalysed by UDP-N-acetylglucosamine diphosphorylase / glucose-1-phosphate thymidylyltransferase / UDP-N-acetylgalactosamine diphosphorylase / glucosamine-1-phosphate N-acetyltransferase / galactosamine-1-phosphate N-acetyltransferase: GWK48_05495.
(5) N-Acetyl-alpha-D-galactosamine 1-phosphate <=> UDP-N-acetyl-D-galactosamine. UTP + N-Acetyl-alpha-D-galactosamine 1-phosphate <=> Diphosphate + UDP-N-acetyl-D-galactosamine (R10183, EC 2.7.7.83). Catalysed by UDP-N-acetylglucosamine diphosphorylase / glucose-1-phosphate thymidylyltransferase / UDP-N-acetylgalactosamine diphosphorylase / glucosamine-1-phosphate N-acetyltransferase / galactosamine-1-phosphate N-acetyltransferase: GWK48_05495.

[Reaction sequence 25]
(1) Dimethylallyl diphosphate + Isopentenyl diphosphate <=> Geranyl diphosphate. Dimethylallyl diphosphate + Isopentenyl diphosphate <=> Diphosphate + Geranyl diphosphate (R01658, EC 2.5.1.1). Catalysed by geranylgeranyl diphosphate synthase, type I: GWK48_04355.
(2) Geranyl diphosphate + Isopentenyl diphosphate <=> trans,trans-Farnesyl diphosphate. Geranyl diphosphate + Isopentenyl diphosphate <=> Diphosphate + trans,trans-Farnesyl diphosphate (R02003, EC 2.5.1.10). Catalysed by geranylgeranyl diphosphate synthase, type I: GWK48_04355.
(3) trans,trans-Farnesyl diphosphate + Isopentenyl diphosphate <=> Geranylgeranyl diphosphate. trans,trans-Farnesyl diphosphate + Isopentenyl diphosphate <=> Diphosphate + Geranylgeranyl diphosphate (R02061, EC 2.5.1.29). Catalysed by geranylgeranyl diphosphate synthase, type I: GWK48_04355.

[Reaction sequence 26]
(1) D-Fructose 6-phosphate <=> D-arabino-Hex-3-ulose 6-phosphate. D-arabino-Hex-3-ulose 6-phosphate <=> D-Fructose 6-phosphate (R05339, EC 5.3.1.27). Catalysed by 6-phospho-3-hexuloisomerase: hxlB (GWK48_06310).
(2) D-arabino-Hex-3-ulose 6-phosphate <=> D-Ribulose 5-phosphate. D-Ribulose 5-phosphate + Formaldehyde <=> D-arabino-Hex-3-ulose 6-phosphate (R05338, EC 4.1.2.43). Catalysed by 3-hexulose-6-phosphate synthase: GWK48_05945.
(3) D-Ribulose 5-phosphate <=> D-Ribose 5-phosphate. D-Ribose 5-phosphate <=> D-Ribulose 5-phosphate (R01056, EC 5.3.1.6). Catalysed by ribose 5-phosphate isomerase A: rpiA (GWK48_05250).

[Reaction sequence 27]
(1) Carbamoyl phosphate + L-Ornithine <=> L-Citrulline. Carbamoyl phosphate + L-Ornithine <=> Orthophosphate + L-Citrulline (R01398, EC 2.1.3.3). Catalysed by ornithine carbamoyltransferase: argF (GWK48_02125).
(2) L-Citrulline + L-Aspartate <=> N-(L-Arginino)succinate. ATP + L-Citrulline + L-Aspartate <=> AMP + Diphosphate + N-(L-Arginino)succinate (R01954, EC 6.3.4.5). Catalysed by argininosuccinate synthase: GWK48_03755.
(3) N-(L-Arginino)succinate <=> L-Arginine + Fumarate. N-(L-Arginino)succinate <=> Fumarate + L-Arginine (R01086, EC 4.3.2.1). Catalysed by argininosuccinate lyase: argH (GWK48_03760).

[Reaction sequence 28]
(1) D-Fructose 6-phosphate <=> D-Mannose 6-phosphate. D-Mannose 6-phosphate <=> D-Fructose 6-phosphate (R00772, EC 5.3.1.8). Catalysed by glucose/mannose-6-phosphate isomerase: GWK48_02715.
(2) D-Mannose 6-phosphate <=> D-Mannose 1-phosphate (R01818, EC 5.4.2.8). Catalysed by phosphomannomutase / phosphoglucomutase: glmM.
(3) D-Mannose 1-phosphate <=> GDP-mannose. GTP + D-Mannose 1-phosphate <=> Diphosphate + GDP-mannose (R00885, EC 2.7.7.13). Catalysed by mannose-1-phosphate guanylyltransferase: GWK48_02950, GWK48_03495.

[Reaction sequence 29 (genes listed for only part of it)]
(1) Uroporphyrinogen III <=> Precorrin 2. 2 S-Adenosyl-L-methionine + Uroporphyrinogen III <=> 2 S-Adenosyl-L-homocysteine + Precorrin 2 (R03194, EC 2.1.1.107). Catalysed by uroporphyrin-III C-methyltransferase: cobA (GWK48_09345).
(2) Precorrin 2 <=> Sirohydrochlorin. Precorrin 2 + NAD+ <=> Sirohydrochlorin + NADH + H+ (R03947, EC 1.3.1.76). Catalysed by precorrin-2 dehydrogenase: GWK48_05870.
(3) Sirohydrochlorin <=> Cobalt-sirohydrochlorin. Sirohydrochlorin + Cobalt ion <=> Cobalt-sirohydrochlorin + 2 H+ (R05807, EC 4.99.1.3). Catalysed by sirohydrochlorin cobaltochelatase: GWK48_04855.
(4) Cobalt-sirohydrochlorin <=> Cobalt-factor III. Cobalt-sirohydrochlorin + S-Adenosyl-L-methionine <=> Cobalt-factor III + S-Adenosyl-L-homocysteine (R05808, EC 2.1.1.151). Catalysed by precorrin-2/cobalt-factor-2 C20-methyltransferase: GWK48_08900.
(5) Cobalt-factor III <=> Cobalt-precorrin 4. S-Adenosyl-L-methionine + Cobalt-factor III + Reduced acceptor <=> S-Adenosyl-L-homocysteine + Cobalt-precorrin 4 + Acceptor (R11580, EC 2.1.1.272). Catalysed by precorrin-3B C17-methyltransferase / cobalt-factor III methyltransferase: GWK48_04135.
(6) Cobalt-precorrin 4 <=> Cobalt-precorrin 5A. Cobalt-precorrin 4 + S-Adenosyl-L-methionine <=> Cobalt-precorrin 5A + S-Adenosyl-L-homocysteine (R05810, EC 2.1.1.271). Catalysed by precorrin-4/cobalt-precorrin-4 C11-methyltransferase: GWK48_08895.
(7) Cobalt-precorrin 5A <=> Cobalt-precorrin 5B. Cobalt-precorrin 5A + H2O <=> Cobalt-precorrin 5B + Acetaldehyde (R07772, EC 3.7.1.12). Catalysed by cobalt-precorrin 5A hydrolase: GWK48_04130.
(8) Cobalt-precorrin 5B <=> Cobalt-precorrin 6. Cobalt-precorrin 5B + S-Adenosyl-L-methionine <=> Cobalt-precorrin 6 + S-Adenosyl-L-homocysteine (R07773, EC 2.1.1.195). Catalysed by cobalt-precorrin-5B (C1)-methyltransferase: cbiD (GWK48_04180).
(9) Cobalt-precorrin 6 <=> Cobalt-dihydro-precorrin 6. Reaction R05812. No gene is listed for this step.
(10) Cobalt-dihydro-precorrin 6 <=> Cobalt-precorrin 7. Cobalt-dihydro-precorrin 6 + S-Adenosyl-L-methionine <=> Cobalt-precorrin 7 + S-Adenosyl-L-homocysteine + CO2 (R07774, EC 2.1.1.196). Catalysed by cobalt-precorrin-6B (C15)-methyltransferase: GWK48_04215.
(11) Cobalt-precorrin 7 <=> Cobalt-precorrin 8. Cobalt-precorrin 7 + S-Adenosyl-L-methionine <=> Cobalt-precorrin 8 + S-Adenosyl-L-homocysteine (R07775, EC 2.1.1.289). Catalysed by cobalt-precorrin-7 (C5)-methyltransferase: GWK48_04185.
(12) Cobalt-precorrin 8 <=> Cobyrinate (R05814, EC 5.4.99.60). Catalysed by precorrin-8X/cobalt-precorrin-8 methylmutase: GWK48_04170.
(13) Cobyrinate <=> Cob(II)yrinate a,c diamide. Cobyrinate + 2 L-Glutamine + 2 ATP + 2 H2O <=> Cob(II)yrinate a,c diamide + 2 L-Glutamate + 2 ADP + 2 Orthophosphate (R05815, EC 6.3.5.11). Catalysed by cobyrinic acid a,c-diamide synthase: GWK48_04965.

[Reaction sequence 30 (genes listed for only part of it)]
(1) 5-Phospho-alpha-D-ribose 1-diphosphate + L-Glutamine <=> 5-Phosphoribosylamine. 5-Phosphoribosylamine + Diphosphate + L-Glutamate <=> L-Glutamine + 5-Phospho-alpha-D-ribose 1-diphosphate + H2O (R01072, EC 2.4.2.14). Catalysed by amidophosphoribosyltransferase: purF (GWK48_03725), GWK48_03730.
(2) 5-Phosphoribosylamine <=> 5'-Phosphoribosylglycinamide. ATP + 5-Phosphoribosylamine + Glycine <=> ADP + Orthophosphate + 5'-Phosphoribosylglycinamide (R04144, EC 6.3.4.13). Catalysed by phosphoribosylamine---glycine ligase: GWK48_03735.
(3) 5'-Phosphoribosylglycinamide <=> 5'-Phosphoribosyl-N-formylglycinamide. Formate + ATP + 5'-Phosphoribosylglycinamide <=> ADP + Orthophosphate + 5'-Phosphoribosyl-N-formylglycinamide (R06974, EC 6.3.1.21). Catalysed by phosphoribosylglycinamide formyltransferase 2: purT (GWK48_08020).
(4) 5'-Phosphoribosyl-N-formylglycinamide <=> 2-(Formamido)-N1-(5'-phosphoribosyl)acetamidine. ATP + 5'-Phosphoribosyl-N-formylglycinamide + L-Glutamine + H2O <=> ADP + Orthophosphate + 2-(Formamido)-N1-(5'-phosphoribosyl)acetamidine + L-Glutamate (R04463, EC 6.3.5.3). Catalysed by phosphoribosylformylglycinamidine synthase subunit PurS: GWK48_03710; phosphoribosylformylglycinamidine synthase subunit PurQ / glutaminase: purQ (GWK48_03715); phosphoribosylformylglycinamidine synthase subunit PurL: purL (GWK48_03720).
(5) 2-(Formamido)-N1-(5'-phosphoribosyl)acetamidine <=> Aminoimidazole ribotide. ATP + 2-(Formamido)-N1-(5'-phosphoribosyl)acetamidine <=> ADP + Orthophosphate + Aminoimidazole ribotide (R04208, EC 6.3.3.1). Catalysed by phosphoribosylformylglycinamidine cyclo-ligase: GWK48_03740.
(6) Aminoimidazole ribotide <=> 5-Carboxyamino-1-(5-phospho-D-ribosyl)imidazole. ATP + Aminoimidazole ribotide + HCO3- <=> ADP + Orthophosphate + 5-Carboxyamino-1-(5-phospho-D-ribosyl)imidazole (R07404, EC 6.3.4.18). Catalysed by 5-(carboxyamino)imidazole ribonucleotide synthase: GWK48_00840.
(7) 5-Carboxyamino-1-(5-phospho-D-ribosyl)imidazole <=> 1-(5-Phospho-D-ribosyl)-5-amino-4-imidazolecarboxylate (R07405, EC 5.4.99.18). Catalysed by 5-(carboxyamino)imidazole ribonucleotide mutase: purE (GWK48_00845).
(8) 1-(5-Phospho-D-ribosyl)-5-amino-4-imidazolecarboxylate <=> 1-(5'-Phosphoribosyl)-5-amino-4-(N-succinocarboxamide)-imidazole. ATP + 1-(5-Phospho-D-ribosyl)-5-amino-4-imidazolecarboxylate + L-Aspartate <=> ADP + Orthophosphate + 1-(5'-Phosphoribosyl)-5-amino-4-(N-succinocarboxamide)-imidazole (R04591, EC 6.3.2.6). Catalysed by phosphoribosylaminoimidazole-succinocarboxamide synthase: GWK48_03705.
(9) 1-(5'-Phosphoribosyl)-5-amino-4-(N-succinocarboxamide)-imidazole <=> 1-(5'-Phosphoribosyl)-5-amino-4-imidazolecarboxamide. 1-(5'-Phosphoribosyl)-5-amino-4-(N-succinocarboxamide)-imidazole <=> Fumarate + 1-(5'-Phosphoribosyl)-5-amino-4-imidazolecarboxamide (R04559, EC 4.3.2.2). Catalysed by adenylosuccinate lyase: GWK48_05100.
(10) 1-(5'-Phosphoribosyl)-5-amino-4-imidazolecarboxamide <=> 1-(5'-Phosphoribosyl)-5-formamido-4-imidazolecarboxamide. Formate + ATP + 1-(5'-Phosphoribosyl)-5-amino-4-imidazolecarboxamide <=> ADP + Orthophosphate + 1-(5'-Phosphoribosyl)-5-formamido-4-imidazolecarboxamide (R06975, EC 6.3.4.23). Catalysed by 5-formaminoimidazole-4-carboxamide-1-(beta)-D-ribofuranosyl 5'-monophosphate synthetase: GWK48_05105, GWK48_05110.
(11) 1-(5'-Phosphoribosyl)-5-formamido-4-imidazolecarboxamide <=> IMP. Reaction R01127. No gene is listed for this step.

[Reaction sequence 31 (genes listed for only part of it)]
(1) Pyruvate <=> (S)-2-Acetolactate. (S)-2-Acetolactate + CO2 <=> 2 Pyruvate (R00226, EC 2.2.1.6). Catalysed by acetolactate synthase I/II/III large subunit: GWK48_03145, GWK48_06975, GWK48_10200.
(2) (S)-2-Acetolactate <=> 3-Hydroxy-3-methyl-2-oxobutanoic acid (R05071, EC 1.1.1.86). Catalysed by ketol-acid reductoisomerase: ilvC (GWK48_03135).
(3) 3-Hydroxy-3-methyl-2-oxobutanoic acid => (R)-2,3-Dihydroxy-3-methylbutanoate. (R)-2,3-Dihydroxy-3-methylbutanoate + NADP+ <=> 3-Hydroxy-3-methyl-2-oxobutanoic acid + NADPH + H+ (R04440, EC 1.1.1.86). Catalysed by ketol-acid reductoisomerase: ilvC.
* Alternative to steps 2-3: (S)-2-Acetolactate => (R)-2,3-Dihydroxy-3-methylbutanoate. (R)-2,3-Dihydroxy-3-methylbutanoate + NADP+ <=> (S)-2-Acetolactate + NADPH + H+ (R04439, EC 1.1.1.86). Catalysed by ketol-acid reductoisomerase: ilvC.
(4) (R)-2,3-Dihydroxy-3-methylbutanoate <=> 3-Methyl-2-oxobutanoic acid. (R)-2,3-Dihydroxy-3-methylbutanoate <=> 3-Methyl-2-oxobutanoic acid + H2O (R04441, EC 4.2.1.9). Catalysed by dihydroxy-acid dehydratase: ilvD (GWK48_08315).
(5) 3-Methyl-2-oxobutanoic acid <=> L-Valine. Reaction R01214. No gene is listed for this step.
(6) New starting compound: 2-Oxobutanoate <=> (S)-2-Aceto-2-hydroxybutanoate. Pyruvate + 2-Oxobutanoate <=> (S)-2-Aceto-2-hydroxybutanoate + CO2 (R08648, EC 2.2.1.6). Catalysed by acetolactate synthase I/II/III large subunit: GWK48_03145, GWK48_06975, GWK48_10200.
(7) (S)-2-Aceto-2-hydroxybutanoate <=> (R)-3-Hydroxy-3-methyl-2-oxopentanoate (R05069, EC 1.1.1.86). Catalysed by ketol-acid reductoisomerase: ilvC.
(8) (R)-3-Hydroxy-3-methyl-2-oxopentanoate => (R)-2,3-Dihydroxy-3-methylpentanoate. (R)-2,3-Dihydroxy-3-methylpentanoate + NADP+ <=> (R)-3-Hydroxy-3-methyl-2-oxopentanoate + NADPH + H+ (R05068, EC 1.1.1.86). Catalysed by ketol-acid reductoisomerase: ilvC.
(9) (R)-2,3-Dihydroxy-3-methylpentanoate <=> (S)-3-Methyl-2-oxopentanoic acid. (R)-2,3-Dihydroxy-3-methylpentanoate <=> (S)-3-Methyl-2-oxopentanoic acid + H2O (R05070, EC 4.2.1.9). Catalysed by dihydroxy-acid dehydratase: ilvD.
(10) (S)-3-Methyl-2-oxopentanoic acid <=> L-Isoleucine. Reaction R02199. No gene is listed for this step.

[Reaction sequence 32 (genes listed for only part of it)]
(1) 5-Phospho-alpha-D-ribose 1-diphosphate <=> 1-(5-Phospho-D-ribosyl)-ATP. 1-(5-Phospho-D-ribosyl)-ATP + Diphosphate <=> ATP + 5-Phospho-alpha-D-ribose 1-diphosphate (R01071, EC 2.4.2.17). Catalysed by ATP phosphoribosyltransferase: GWK48_03215.
(2) 1-(5-Phospho-D-ribosyl)-ATP <=> Phosphoribosyl-AMP. 1-(5-Phospho-D-ribosyl)-ATP + H2O <=> Phosphoribosyl-AMP + Diphosphate (R04035, EC 3.6.1.31). Catalysed by phosphoribosyl-ATP pyrophosphohydrolase: hisE (GWK48_03240).
(3) Phosphoribosyl-AMP <=> 5-(5-Phospho-D-ribosylaminoformimino)-1-(5-phosphoribosyl)-imidazole-4-carboxamide. Phosphoribosyl-AMP + H2O <=> 5-(5-Phospho-D-ribosylaminoformimino)-1-(5-phosphoribosyl)-imidazole-4-carboxamide (R04037, EC 3.5.4.19). Catalysed by phosphoribosyl-AMP cyclohydrolase: hisI (GWK48_03250).
(4) 5-(5-Phospho-D-ribosylaminoformimino)-1-(5-phosphoribosyl)-imidazole-4-carboxamide <=> N-(5'-Phospho-D-1'-ribulosylformimino)-5-amino-1-(5''-phospho-D-ribosyl)-4-imidazolecarboxamide (R04640, EC 5.3.1.16). Catalysed by phosphoribosylformimino-5-aminoimidazole carboxamide ribotide isomerase: GWK48_03220.
(5) N-(5'-Phospho-D-1'-ribulosylformimino)-5-amino-1-(5''-phospho-D-ribosyl)-4-imidazolecarboxamide <=> D-erythro-1-(Imidazol-4-yl)glycerol 3-phosphate. N-(5'-Phospho-D-1'-ribulosylformimino)-5-amino-1-(5''-phospho-D-ribosyl)-4-imidazolecarboxamide + L-Glutamine <=> D-erythro-1-(Imidazol-4-yl)glycerol 3-phosphate + 1-(5'-Phosphoribosyl)-5-amino-4-imidazolecarboxamide + L-Glutamate (R04558, EC 4.3.2.10). Catalysed by imidazole glycerol-phosphate synthase subunit HisF: hisF (GWK48_03230); imidazole glycerol-phosphate synthase subunit HisH: hisH (GWK48_03245).
(6) D-erythro-1-(Imidazol-4-yl)glycerol 3-phosphate <=> 3-(Imidazol-4-yl)-2-oxopropyl phosphate. D-erythro-1-(Imidazol-4-yl)glycerol 3-phosphate <=> 3-(Imidazol-4-yl)-2-oxopropyl phosphate + H2O (R03457, EC 4.2.1.19). Catalysed by imidazoleglycerol-phosphate dehydratase: hisBd (GWK48_03225).
(7) 3-(Imidazol-4-yl)-2-oxopropyl phosphate <=> L-Histidinol phosphate. L-Histidinol phosphate + 2-Oxoglutarate <=> 3-(Imidazol-4-yl)-2-oxopropyl phosphate + L-Glutamate (R03243, EC 2.6.1.9). Catalysed by histidinol-phosphate aminotransferase: hisC (GWK48_03210).
(8) L-Histidinol phosphate <=> L-Histidinol. Reaction R03013. No gene is listed for this step.
(9) L-Histidinol <=> L-Histidinal. L-Histidinol + NAD+ <=> L-Histidinal + NADH + H+ (R03012, EC 1.1.1.23). Catalysed by histidinol dehydrogenase: hisD (GWK48_03235).
(10) L-Histidinal <=> L-Histidine. L-Histidinal + H2O + NAD+ <=> L-Histidine + NADH + H+ (R01163, EC 1.1.1.23). Catalysed by histidinol dehydrogenase: hisD.

[Reaction sequence 33 (genes listed for only part of it)]
(1) alpha-D-Glucose <=> alpha-D-Glucose 6-phosphate. Reaction R01786 or R02189 or R09085. No gene is listed for this step.
(2) alpha-D-Glucose 6-phosphate <=> D-Fructose 6-phosphate (R13199, EC 5.3.1.9). Catalysed by glucose/mannose-6-phosphate isomerase: GWK48_02715.
(3) D-Fructose 6-phosphate <=> D-Fructose 1,6-bisphosphate. Reaction R00756 or R05805. No gene is listed for this step.
(4) D-Fructose 1,6-bisphosphate <=> Glycerone phosphate + D-Glyceraldehyde 3-phosphate. Reaction R01068 (GWK48_05370, GWK48_06330), as in step 7 of reaction sequence 4.
(5) Glycerone phosphate <=> D-Glyceraldehyde 3-phosphate. Reaction R01015 (tpiA), as in step 6 of reaction sequence 4.
(6) D-Glyceraldehyde 3-phosphate <=> 3-Phospho-D-glyceroyl phosphate. Reaction R01061 (GWK48_01855), as in step 5 of reaction sequence 4. Alternatively: Reaction R01063 (GWK48_01855), as in step 5 of reaction sequence 4.
(7) 3-Phospho-D-glyceroyl phosphate <=> 3-Phospho-D-glycerate. Reaction R01512 (GWK48_01860), as in step 4 of reaction sequence 4.
(8) 3-Phospho-D-glycerate <=> 2-Phospho-D-glycerate. Reaction R01518 (GWK48_08565, GWK48_04820), as in step 3 of reaction sequence 4.
(9) 2-Phospho-D-glycerate <=> Phosphoenolpyruvate. Reaction R00658 (eno), as in step 2 of reaction sequence 4.
(10) Phosphoenolpyruvate <=> Pyruvate. ATP + Pyruvate <=> ADP + Phosphoenolpyruvate (R00200, EC 2.7.1.40). Catalysed by pyruvate kinase: pyk (GWK48_03450).

[Reaction sequence 34 (genes listed for only part of it)]
(1) Oxaloacetate + Acetyl-CoA <=> Citrate. Reaction R00351 (GWK48_01215, GWK48_06550), as in step 1 of reaction sequence 3.
(2) Citrate <=> cis-Aconitate. Reaction R01325 (acnA), as in step 2 of reaction sequence 3.
(3) cis-Aconitate <=> Isocitrate. Reaction R01900 (acnA), as in step 2 of reaction sequence 3.
(4) Isocitrate <=> Oxalosuccinate. Reaction R01899 (GWK48_08850), as in step 3 of reaction sequence 3.
(5) Oxalosuccinate <=> 2-Oxoglutarate. Reaction R00268 (GWK48_08850), as in step 3 of reaction sequence 3.
(6) 2-Oxoglutarate <=> L-Glutamate. L-Glutamate + NADP+ + H2O <=> 2-Oxoglutarate + Ammonia + NADPH + H+ (R00248, EC 1.4.1.3). Catalysed by glutamate dehydrogenase (NAD(P)+): GWK48_04050.
(7) L-Glutamate <=> L-threo-3-Methylaspartate. Reaction R00262. No gene is listed for this step.
(8) L-threo-3-Methylaspartate <=> Mesaconate. Reaction R03696. No gene is listed for this step.
(9) Mesaconate <=> 2-Methylfumaryl-CoA. Reaction R10904. No gene is listed for this step.
(10) 2-Methylfumaryl-CoA <=> L-erythro-3-Methylmalyl-CoA. L-erythro-3-Methylmalyl-CoA <=> 2-Methylfumaryl-CoA + H2O (R05076, EC 4.2.1.148). Catalysed by 2-methylfumaryl-CoA hydratase: GWK48_10815.
(11) L-erythro-3-Methylmalyl-CoA <=> Glyoxylate. Reaction R00934. No gene is listed for this step.
(12) Glyoxylate + Acetyl-CoA <=> L-Malyl-CoA. Reaction R00473. No gene is listed for this step.
(13) L-Malyl-CoA <=> (S)-Malate. Reaction R10612. No gene is listed for this step.
(14) (S)-Malate <=> Oxaloacetate. Reaction R00342 (GWK48_06850), as in step 4 of reaction sequence 2.

[Reaction sequence 35 (genes listed for only part of it)]
(1) L-Aspartate <=> 4-Phospho-L-aspartate. Reaction R00480 (GWK48_02105), as in step 1 of reaction sequence 11.
(2) 4-Phospho-L-aspartate <=> L-Aspartate 4-semialdehyde. Reaction R02291 (asd), as in step 2 of reaction sequence 11.
(3) L-Aspartate 4-semialdehyde <=> L-Homoserine. Reaction R01773 (GWK48_03840), as in step 3 of reaction sequence 11. Alternatively: Reaction R01775 (GWK48_03840), as in step 3 of reaction sequence 11.
(4) L-Homoserine <=> O-Succinyl-L-homoserine. Reaction R01777. No gene is listed for this step.
(5) O-Succinyl-L-homoserine <=> L-Cystathionine. O-Succinyl-L-homoserine + L-Cysteine <=> L-Cystathionine + Succinate (R03260, EC 2.5.1.48). Catalysed by cystathionine gamma-synthase: GWK48_09000.
(6) From the product of step 3: L-Homoserine <=> O-Phospho-L-homoserine. Reaction R01771 (GWK48_09005), as in step 4 of reaction sequence 11.
(7) O-Phospho-L-homoserine <=> L-Cystathionine. Reaction R13363. No gene is listed for this step.
(8) L-Cystathionine <=> L-Homocysteine. Reaction R01286. No gene is listed for this step.
(9) L-Homocysteine <=> L-Methionine. 5-Methyltetrahydropteroyltri-L-glutamate + L-Homocysteine <=> Tetrahydropteroyltri-L-glutamate + L-Methionine (R04405, EC 2.1.1.14). Catalysed by 5-methyltetrahydropteroyltriglutamate--homocysteine methyltransferase: GWK48_04870, GWK48_04875.

[Reaction sequence 36 (genes listed for only part of it)]
(1) Acetyl-CoA <=> Acetoacetyl-CoA. Reaction R00238 (GWK48_00375, GWK48_01825, GWK48_06500, GWK48_06505, GWK48_07350, GWK48_07405, GWK48_09085), as in step 16 of reaction sequence 1.
(2) Acetoacetyl-CoA + Acetyl-CoA <=> (S)-3-Hydroxy-3-methylglutaryl-CoA. Reaction R01978 (GWK48_01820), as in step 2 of reaction sequence 7.
(3) (S)-3-Hydroxy-3-methylglutaryl-CoA <=> (R)-Mevalonate. Reaction R02082 (hmgA), as in step 3 of reaction sequence 7.
(4) (R)-Mevalonate <=> (R)-5-Phosphomevalonate. Reaction R02245 (mvk), as in step 4 of reaction sequence 7.
(5) (R)-5-Phosphomevalonate <=> trans-Anhydromevalonate 5-phosphate. Reaction R12894. No gene is listed for this step.
(6) trans-Anhydromevalonate 5-phosphate <=> Isopentenyl phosphate. trans-Anhydromevalonate 5-phosphate <=> Isopentenyl phosphate + CO2 (R12895, EC 4.1.1.126). Catalysed by flavin prenyltransferase: GWK48_04730.
(7) From the product of step 3: (R)-Mevalonate <=> (R)-Mevalonate 3-phosphate. Reaction R10779. No gene is listed for this step.
(8) (R)-Mevalonate 3-phosphate <=> (R)-Mevalonate 3,5-bisphosphate. Reaction R10780. No gene is listed for this step.
(9) (R)-Mevalonate 3,5-bisphosphate <=> Isopentenyl phosphate. Reaction R10781. No gene is listed for this step.
(10) Isopentenyl phosphate <=> Isopentenyl diphosphate. ATP + Isopentenyl phosphate <=> ADP + Isopentenyl diphosphate (R10093, EC 2.7.4.26). Catalysed by isopentenyl phosphate kinase: GWK48_04365.
(11) Isopentenyl diphosphate <=> Dimethylallyl diphosphate. Reaction R01123 (GWK48_04360), as in step 7 of reaction sequence 7.

[Reaction sequence 37 (genes listed for only part of it)]
(1) L-Glutamyl-tRNA(Glu) <=> (S)-4-Amino-5-oxopentanoate. L-Glutamyl-tRNA(Glu) + NADPH + H+ <=> (S)-4-Amino-5-oxopentanoate + tRNA(Glu) + NADP+ (R04109, EC 1.2.1.70). Catalysed by glutamyl-tRNA reductase: GWK48_05875.
(2) (S)-4-Amino-5-oxopentanoate <=> 5-Aminolevulinate. 5-Aminolevulinate <=> (S)-4-Amino-5-oxopentanoate (R02272, EC 5.4.3.8). Catalysed by glutamate-1-semialdehyde 2,1-aminomutase: hemL (GWK48_05885).
(3) 5-Aminolevulinate <=> Porphobilinogen. 2 5-Aminolevulinate <=> Porphobilinogen + 2 H2O (R00036, EC 4.2.1.24). Catalysed by porphobilinogen synthase: hemB (GWK48_05880).
(4) Porphobilinogen <=> Hydroxymethylbilane. 4 Porphobilinogen + H2O <=> Hydroxymethylbilane + 4 Ammonia (R00084, EC 2.5.1.61). Catalysed by hydroxymethylbilane synthase: hemC (GWK48_05890).
(5) Hydroxymethylbilane <=> Uroporphyrinogen III. Hydroxymethylbilane <=> Uroporphyrinogen III + H2O (R03165, EC 4.2.1.75). Catalysed by uroporphyrinogen-III synthase: GWK48_05895.
(6) Uroporphyrinogen III <=> Precorrin 2. Reaction R03194 (cobA), as in step 1 of reaction sequence 29.
(7) Precorrin 2 <=> Sirohydrochlorin. Reaction R03947 (GWK48_05870), as in step 2 of reaction sequence 29.
(8) Sirohydrochlorin <=> Siroheme. Reaction R02864. No gene is listed for this step.

[Reaction sequence 38 (genes listed for only part of it)]
(1) Uroporphyrinogen III <=> Precorrin 2. Reaction R03194 (cobA), as in step 1 of reaction sequence 29.
(2) Precorrin 2 <=> Precorrin 3A. S-Adenosyl-L-methionine + Precorrin 2 <=> S-Adenosyl-L-homocysteine + Precorrin 3A + H+ (R03948, EC 2.1.1.130). Catalysed by precorrin-2/cobalt-factor-2 C20-methyltransferase: GWK48_08900.
(3) Precorrin 3A <=> Precorrin 3B. Reaction R05217. No gene is listed for this step.
(4) Precorrin 3B <=> Precorrin 4. S-Adenosyl-L-methionine + Precorrin 3B <=> S-Adenosyl-L-homocysteine + Precorrin 4 (R05180, EC 2.1.1.131). Catalysed by precorrin-3B C17-methyltransferase / cobalt-factor III methyltransferase: GWK48_04135.
(5) Precorrin 4 <=> Precorrin 5. S-Adenosyl-L-methionine + Precorrin 4 <=> S-Adenosyl-L-homocysteine + Precorrin 5 (R05181, EC 2.1.1.133). Catalysed by precorrin-4/cobalt-precorrin-4 C11-methyltransferase: GWK48_08895.
(6) Precorrin 5 <=> Precorrin 6X. Reaction R05219. No gene is listed for this step.
(7) Precorrin 6X <=> Precorrin 6Y. Reaction R05150. No gene is listed for this step.
(8) Precorrin 6Y <=> Precorrin 8X. Reaction R05149. No gene is listed for this step.
(9) Precorrin 8X <=> Hydrogenobyrinate (R05177, EC 5.4.99.61). Catalysed by precorrin-8X/cobalt-precorrin-8 methylmutase: GWK48_04170.
(10) Hydrogenobyrinate <=> Hydrogenobyrinate a,c diamide. Hydrogenobyrinate + 2 L-Glutamine + 2 ATP + 2 H2O <=> Hydrogenobyrinate a,c diamide + 2 Orthophosphate + 2 L-Glutamate + 2 ADP (R05224, EC 6.3.5.9). Catalysed by cobyrinic acid a,c-diamide synthase: GWK48_04965.
(11) Hydrogenobyrinate a,c diamide <=> Cob(II)yrinate a,c diamide. Hydrogenobyrinate a,c diamide + Cobalt ion + ATP + H2O <=> Cob(II)yrinate a,c diamide + Orthophosphate + ADP + H+ (R05227, EC 6.6.1.2). Catalysed by cobaltochelatase CobN: GWK48_04120.

[Reaction sequence 39 (genes listed for only part of it)]
(1) GTP <=> Formamidopyrimidine nucleoside triphosphate. GTP + H2O <=> Formamidopyrimidine nucleoside triphosphate (R00428, EC 3.5.4.16). Catalysed by GTP cyclohydrolase IA: GWK48_01780.
(2) Formamidopyrimidine nucleoside triphosphate <=> 2,5-Diaminopyrimidine nucleoside triphosphate. Formamidopyrimidine nucleoside triphosphate + H2O <=> 2,5-Diaminopyrimidine nucleoside triphosphate + Formate (R05046, EC 3.5.4.16). Catalysed by GTP cyclohydrolase IA: GWK48_01780.
(3) 2,5-Diaminopyrimidine nucleoside triphosphate <=> 2,5-Diamino-6-(5'-triphosphoryl-3',4'-trihydroxy-2'-oxopentyl)-amino-4-oxopyrimidine (R05048, EC 3.5.4.16). Catalysed by GTP cyclohydrolase IA: GWK48_01780.
(4) 2,5-Diamino-6-(5'-triphosphoryl-3',4'-trihydroxy-2'-oxopentyl)-amino-4-oxopyrimidine <=> 7,8-Dihydroneopterin 3'-triphosphate. 7,8-Dihydroneopterin 3'-triphosphate + H2O <=> 2,5-Diamino-6-(5'-triphosphoryl-3',4'-trihydroxy-2'-oxopentyl)-amino-4-oxopyrimidine (R04639, EC 3.5.4.16). Catalysed by GTP cyclohydrolase IA: GWK48_01780.
(5) 7,8-Dihydroneopterin 3'-triphosphate <=> 6-Carboxy-5,6,7,8-tetrahydropterin. 7,8-Dihydroneopterin 3'-triphosphate + H2O <=> 6-Carboxy-5,6,7,8-tetrahydropterin + Acetaldehyde + Triphosphate (R09959, EC 4.1.2.50). Catalysed by 6-pyruvoyltetrahydropterin/6-carboxytetrahydropterin synthase: GWK48_09235.
(6) 6-Carboxy-5,6,7,8-tetrahydropterin <=> 7-Carboxy-7-carbaguanine. 6-Carboxy-5,6,7,8-tetrahydropterin <=> 7-Carboxy-7-carbaguanine + Ammonia (R10002, EC 4.3.99.3). Catalysed by 7-carboxy-7-deazaguanine synthase: GWK48_03690.
(7) 7-Carboxy-7-carbaguanine <=> 7-Cyano-7-carbaguanine. 2 ATP + Ammonia + 7-Carboxy-7-carbaguanine <=> 2 AMP + 2 Diphosphate + 7-Cyano-7-carbaguanine (R09978, EC 6.3.4.20). Catalysed by 7-cyano-7-deazaguanine synthase: GWK48_01435, queC (GWK48_08105).
(8) 7-Cyano-7-carbaguanine <=> 7-Aminomethyl-7-carbaguanine. Reaction R07605. No gene is listed for this step.

[Reaction sequence 40 (genes listed for only part of it)]
(1) Phosphoenolpyruvate + D-Erythrose 4-phosphate <=> 2-Dehydro-3-deoxy-D-arabino-heptonate 7-phosphate. Phosphoenolpyruvate + D-Erythrose 4-phosphate + H2O <=> 2-Dehydro-3-deoxy-D-arabino-heptonate 7-phosphate + Orthophosphate (R01826, EC 2.5.1.54). Catalysed by 3-deoxy-7-phosphoheptulonate synthase: aroF (GWK48_02830).
(2) 2-Dehydro-3-deoxy-D-arabino-heptonate 7-phosphate <=> 3-Dehydroquinate. 2-Dehydro-3-deoxy-D-arabino-heptonate 7-phosphate <=> 3-Dehydroquinate + Orthophosphate (R03083, EC 4.2.3.4). Catalysed by 3-dehydroquinate synthase: GWK48_02825.
(3) 3-Dehydroquinate <=> 3-Dehydroshikimate. 3-Dehydroquinate <=> 3-Dehydroshikimate + H2O (R03084, EC 4.2.1.10). Catalysed by 3-dehydroquinate dehydratase I: GWK48_02800.
(4) 3-Dehydroshikimate <=> Shikimate. Reaction R02413. No gene is listed for this step.
(5) Shikimate <=> Shikimate 3-phosphate. ATP + Shikimate <=> ADP + Shikimate 3-phosphate (R02412, EC 2.7.1.71). Catalysed by shikimate kinase: GWK48_02810.
(6) Shikimate 3-phosphate <=> 5-O-(1-Carboxyvinyl)-3-phosphoshikimate. Phosphoenolpyruvate + Shikimate 3-phosphate <=> Orthophosphate + 5-O-(1-Carboxyvinyl)-3-phosphoshikimate (R03460, EC 2.5.1.19). Catalysed by 3-phosphoshikimate 1-carboxyvinyltransferase: GWK48_02805.
(7) 5-O-(1-Carboxyvinyl)-3-phosphoshikimate <=> Chorismate. 5-O-(1-Carboxyvinyl)-3-phosphoshikimate <=> Chorismate + Orthophosphate (R01714, EC 4.2.3.5). Catalysed by chorismate synthase: aroC (GWK48_02815).

[Reaction sequence 41 (genes listed for only part of it)]
(1) Glycine <=> L-Serine. 5,10-Methylenetetrahydrofolate + Glycine + H2O <=> Tetrahydrofolate + L-Serine (R00945, EC 2.1.2.1). Catalysed by glycine hydroxymethyltransferase: GWK48_01845.
(2) L-Serine <=> Hydroxypyruvate. Reaction R00588. No gene is listed for this step.
(3) Hydroxypyruvate <=> D-Glycerate. D-Glycerate + NAD+ <=> Hydroxypyruvate + NADH + H+ (R01388, EC 1.1.1.26). Catalysed by glyoxylate reductase: GWK48_06435.
(4) D-Glycerate <=> 2-Phospho-D-glycerate. D-Glycerate + ATP <=> 2-Phospho-D-glycerate + ADP (R08572, EC 2.7.1.165). Catalysed by glycerate 2-kinase: GWK48_03980.
(5) 2-Phospho-D-glycerate <=> Phosphoenolpyruvate. Reaction R00658 (eno), as in step 2 of reaction sequence 4.
(6) Phosphoenolpyruvate <=> Oxaloacetate. Reaction R00345 (GWK48_08660), as in step 3 of reaction sequence 2.
(7) Oxaloacetate <=> (S)-Malate. Reaction R00342 (GWK48_06850), as in step 4 of reaction sequence 2.
(8) (S)-Malate <=> L-Malyl-CoA. Reaction R01256. No gene is listed for this step.
(9) L-Malyl-CoA <=> Glyoxylate. Reaction R00473. No gene is listed for this step.
(10) Glyoxylate <=> Glycine. Reaction R00588. No gene is listed for this step.

[Reaction sequence 42 (genes listed for only part of it)]
(1) Cob(II)yrinate a,c diamide <=> Adenosyl cobyrinate a,c diamide. 2 ATP + 2 Cob(II)yrinate a,c diamide + [Reduced NADPH---hemoprotein reductase] <=> 2 Triphosphate + 2 Adenosyl cobyrinate a,c diamide + [Oxidized NADPH---hemoprotein reductase] (R12184, EC 2.5.1.17). Catalysed by cob(I)alamin adenosyltransferase: GWK48_01570, GWK48_03195.
(2) Adenosyl cobyrinate a,c diamide <=> Adenosyl cobyrinate hexaamide. Adenosyl cobyrinate a,c diamide + 4 L-Glutamine + 4 ATP + 4 H2O <=> Adenosyl cobyrinate hexaamide + 4 L-Glutamate + 4 Orthophosphate + 4 ADP (R05225, EC 6.3.5.10). Catalysed by adenosylcobyric acid synthase: GWK48_06175.
(3) Adenosyl cobyrinate hexaamide <=> Adenosyl cobinamide. ATP + Adenosyl cobyrinate hexaamide + (R)-1-Aminopropan-2-ol <=> ADP + Orthophosphate + Adenosyl cobinamide (R07302, EC 6.3.1.10). Catalysed by adenosylcobinamide-phosphate synthase: GWK48_06165.
(4) Adenosyl cobinamide <=> Adenosyl cobinamide phosphate. Reaction R05221 or R06558. No gene is listed for this step.
* Alternative to steps 3-4: Adenosyl cobyrinate hexaamide <=> Adenosyl cobinamide phosphate. Adenosyl cobyrinate hexaamide + D-1-Aminopropan-2-ol O-phosphate + ATP <=> Adenosyl cobinamide phosphate + ADP + Orthophosphate (R06529, EC 6.3.1.10). Catalysed by adenosylcobinamide-phosphate synthase: GWK48_06165.
(5) Adenosyl cobinamide phosphate <=> Adenosine-GDP-cobinamide. Adenosyl cobinamide phosphate + GTP <=> Adenosine-GDP-cobinamide + Diphosphate (R05222, EC 2.7.7.62). Catalysed by adenosylcobinamide-phosphate guanylyltransferase: GWK48_08175.
(6) New starting compound: Dimethylbenzimidazole <=> N1-(5-Phospho-alpha-D-ribosyl)-5,6-dimethylbenzimidazole. Reaction R04148. No gene is listed for this step.

Name of this pathway: Metabolic pathways - Metallosphaera tengchongensis
KEGG pathway mten01100
